Transport, extracellular in Homo sapiens (part 2 of 3)
Subsystem of testcomputeFluxSplitsData (opencobra/cobratoolbox), a genome-scale metabolic model of Homo sapiens. It holds 343 reactions and 206 genes.

130. Ca ATPase, EC 3.6.3.6
   H2O [cytosol] + ATP [cytosol] + Calcium [cytosol] → ADP [cytosol] + Orthophosphate [cytosol] + H+ [extracellular space] + Calcium [extracellular space]
   Genes: ATP2B3 or ATP2B2 or ATP2B1 or ATP2B4
   Evidence: PMID 7876199, 8396145
   Note: plasma membrane version (SR and ER versions also exist) stoichiometry actually varies (number of Ca/ATP transported). See PMID: 7876199 NJ

131. Calcium / Sodium Antiporter (1:3), Reversible, EC 3.6.3.6
   3 Sodium [extracellular space] + Calcium [cytosol] ⇌ 3 Sodium [cytosol] + Calcium [extracellular space]
   Genes: SLC8A3 or SLC8A3 or SLC8A3 or SLC8A1 or SLC8A3 or SLC8A3 or SLC8A2 or SLC8A3
   Evidence: PMID 12406570, 2484986

132. Transport of Homocarnosine
   H+ [extracellular space] + Calcium [cytosol] + Homocarnosine [cytosol] ⇌ H+ [cytosol] + Calcium [extracellular space] + Homocarnosine [extracellular space]
   Evidence: PMID 24514908
   Note: Here, we compare and contrast canonical membrane transport with a novel type of Ca(2+)-H+ coupling within cytoplasm, which produces uphill Ca2+ transport energized by spatial H+ ion gradients, and can result in the cytoplasmic compartmentalization of Ca2+ without requiring a partitioning membrane. The mechanism, demonstrated in mammalian myocytes, relies on diffusible cytoplasmic buffers, such as carnosine, homocarnosine and ATP, to which Ca2+ and H+ ions bind in an apparently competitive manner. These buffer molecules can actively recruit Ca2+ to acidic microdomains, in exchange for the movem

133. Calcium (Ca+2) Transport via Diffusion (Extracellular to Cytosol), EC 3.6.3.8
   Calcium [extracellular space] ⇌ Calcium [cytosol]
   Evidence: PMID 21749716
   Note: taken from RBC model

134. K Transport
   H+ [cytosol] + Potassium [extracellular space] ⇌ H+ [extracellular space] + Potassium [cytosol]

135. Transport of Potassium
   Potassium [cytosol] → Potassium [extracellular space]
   Genes: (KCNJ8 and ABCC8) or (KCNJ8 and ABCC9) or (KCNJ11 and ABCC8) or (KCNJ11 and ABCC9)

136. H+/K+ Gastric/Non-Gastric P-ATPase And ABC ATPase, EC 3.6.3.10
   H2O [cytosol] + ATP [cytosol] + Potassium [extracellular space] → ADP [cytosol] + Orthophosphate [cytosol] + H+ [extracellular space] + Potassium [cytosol]
   Genes: ATP4A and ATP4B
   Evidence: PMID 2160952, 7900835
   Note: TV, RS (5/16/2005) This reaction are catalyzed by two classes of ATPase pumps (P-and ABC types)

137. Na+/K+ Exchanging ATPase, EC 3.6.3.9
   H2O [cytosol] + ATP [cytosol] + Sodium [cytosol] + Potassium [extracellular space] → H+ [cytosol] + ADP [cytosol] + Orthophosphate [cytosol] + Sodium [extracellular space] + Potassium [cytosol]
   Genes: (ATP1B1 and ATP1A3) or (ATP1A2 and ATP1B4) or (ATP1B3 and ATP1A1) or (ATP1B1 and ATP1A4) or (ATP1B2 and ATP1A3) or (ATP1B2 and ATP1A1) or (ATP1B2 and ATP1A2) or (ATP1B1 and ATP1A1) or (ATP1B4 and ATP1A1) or (ATP1A4 and ATP1B4) or (ATP1B1 and ATP1A2)
   Evidence: PMID 10456317, 8833915, 9159180
   Note: AMF TDV (8/25/2005, stoichiometry changed)

138. Oxalate Transport via Bicarbonate Antiport
   2 Bicarbonate [cytosol] + Oxalate [extracellular space] → 2 Bicarbonate [extracellular space] + Oxalate [cytosol]
   Genes: SLC26A2 or SLC26A1 or SLC26A1 or SLC26A1 or SLC26A3
   Evidence: PMID 12759755

139. Prostaglandin Transport via Bicarbonate Antiport
   Bicarbonate [cytosol] + Prostaglandin E2 [extracellular space] ⇌ Bicarbonate [extracellular space] + Prostaglandin E2 [cytosol]
   Genes: SLCO4A1 or SLCO2A1 or SLCO3A1 or SLCO1A2
   Evidence: PMID 12507753, 8787677, 9334206

140. Prostaglandin H2 Transport
   Bicarbonate [cytosol] + Prostaglandin H2 [extracellular space] ⇌ Bicarbonate [extracellular space] + Prostaglandin H2 [cytosol]
   Evidence: PMID 12827517, 12883891, 9187257, 11591435
   Note: Mechanism not known, see PMID 11591435 for justification. NJ

141. Prostaglandin I2 Transport
   Bicarbonate [cytosol] + Prostaglandin I2 [extracellular space] ⇌ Bicarbonate [extracellular space] + Prostaglandin I2 [cytosol]
   Evidence: PMID 12827517, 12883891, 9187257, 11591435
   Note: Mechanism not known, see PMID 11591435 for justification. NJ

142. Resistance-Nodulation-Cell Division (Rnd) Tcdb:2.A.60.1.14
   Bicarbonate [cytosol] + Cholate [extracellular space] + Reduced Glutathione [cytosol] ⇌ Bicarbonate [extracellular space] + Cholate [cytosol] + Reduced Glutathione [extracellular space]
   Genes: SLCO1A2
   Evidence: PMID 11076394, 11076396, 14579113

143. Resistance-Nodulation-Cell Division (Rnd) Tcdb:2.A.60.1.14
   Bicarbonate [cytosol] + Reduced Glutathione [cytosol] + Lithocholate [extracellular space] ⇌ Bicarbonate [extracellular space] + Reduced Glutathione [extracellular space] + Lithocholate [cytosol]
   Genes: SLCO1A2
   Evidence: PMID 11076394, 11076396, 14579113

144. Transport of Lithocholate, Sodium Symport
   Sodium [cytosol] + Lithocholate [cytosol] ⇌ Sodium [extracellular space] + Lithocholate [extracellular space]
   Genes: SLC10A1
   Evidence: PMID 19498215
   Note: In the alternative transamination (TA) pathway, methionine is transaminated to 4-methyl-thio-2-oxobutyrate, follwed by the rate limting oxidative decarboxylation to 3-methyl-thiopropionate by the branched chain 2-ketoacid-decarboxylase. In normal humans TA pathway exists but is of minor quantitative importance. In the present study we show that a rat skeletal-muscle preparation convert methionine carbon into TCA cycle intermediates, lactate, glutamate, alanine and CO2. The use of pyruvate as the co-substrate increased the recovery of both labels in CO2 and stimulated transamination. alpha-keto

145. Resistance-Nodulation-Cell Division (Rnd) Tcdb:2.A.60.1.14
   Bicarbonate [cytosol] + Bilirubin [extracellular space] + Reduced Glutathione [cytosol] ⇌ Bicarbonate [extracellular space] + Bilirubin [cytosol] + Reduced Glutathione [extracellular space]
   Genes: SLCO1A2
   Evidence: PMID 11076394, 11076396, 14579113

146. Resistance-Nodulation-Cell Division (Rnd) Tcdb:2.A.60.1.14
   Bicarbonate [cytosol] + Reduced Glutathione [cytosol] + L-Thyroxine [extracellular space] ⇌ Bicarbonate [extracellular space] + Reduced Glutathione [extracellular space] + L-Thyroxine [cytosol]
   Genes: SLCO1A2
   Evidence: PMID 11076394, 11076396, 14579113

147. Resistance-Nodulation-Cell Division (Rnd) Tcdb:2.A.60.1.14
   Bicarbonate [cytosol] + Reduced Glutathione [cytosol] + Histamine [extracellular space] ⇌ Bicarbonate [extracellular space] + Reduced Glutathione [extracellular space] + Histamine [cytosol]
   Genes: SLCO1A2
   Evidence: PMID 14579113

148. Resistance-Nodulation-Cell Division (Rnd) Tcdb:2.A.60.1.14
   Bicarbonate [cytosol] + Acetylcholine [extracellular space] + Reduced Glutathione [cytosol] ⇌ Bicarbonate [extracellular space] + Acetylcholine [cytosol] + Reduced Glutathione [extracellular space]
   Genes: SLCO1A2
   Evidence: PMID 14579113

149. Acetylcholine Secretion via Secretory Vesicle (ATP Driven)
   H2O [cytosol] + ATP [cytosol] + Acetylcholine [cytosol] → H+ [cytosol] + ADP [cytosol] + Orthophosphate [cytosol] + Acetylcholine [extracellular space]
   Genes: SLC18A3
   Evidence: PMID 12827358, 15383652
   Note: SAB This reaction represents the ATP driven secretion of ach from the cell.  It leaves out the vesicle because that is not a compartment.  ATP:H ratio is assumed as 1:3 for vacuolar ATPase and substrate:h ratio is 1:2.  This gives a 3:2 ratio for substrate:ATP

150. Resistance-Nodulation-Cell Division (Rnd) Tcdb:2.A.60.1.14
   Bicarbonate [cytosol] + Reduced Glutathione [cytosol] + Dopamine [extracellular space] ⇌ Bicarbonate [extracellular space] + Dopamine [cytosol] + Reduced Glutathione [extracellular space]
   Genes: SLCO1A2
   Evidence: PMID 14579113

151. Transport of Dopamine  via Sodium Symport (1:2), Reversible
   2 Sodium [extracellular space] + Dopamine [extracellular space] ⇌ 2 Sodium [cytosol] + Dopamine [cytosol]
   Genes: SLC6A2 or SLC6A3
   Evidence: PMID 12719981

152. Transport of Dopamine via Uniport
   Dopamine [extracellular space] ⇌ Dopamine [cytosol]
   Genes: SLC22A3 or SLC22A2 or SLC22A2 or SLC22A5
   Evidence: PMID 12883891
   Note: SAB electrogenic, Na indepdendent & rev NJ

153. Secretion of Dopamine via Secretory Vesicle (ATP Driven), EC 2.1.1.6
   H2O [cytosol] + ATP [cytosol] + Dopamine [cytosol] → H+ [cytosol] + ADP [cytosol] + Orthophosphate [cytosol] + Dopamine [extracellular space]
   Genes: SLC18A1 or SLC18A2
   Evidence: PMID 12827358, 15383652
   Note: SAB This reaction represents the ATP driven secretion of dopa from the cell.  It leaves out the vesicle because that is not a compartment.  ATP:H ratio is assumed as 1:3 for vacuolar ATPase and substrate:h ratio is 1:2.  This gives a 3:2 ratio for substrate:ATP

154. Dopa Transport by Ent4
   H+ [extracellular space] + Dopamine [extracellular space] ⇌ H+ [cytosol] + Dopamine [cytosol]
   Genes: SLC29A4

155. Resistance-Nodulation-Cell Division (Rnd) Tcdb:2.A.60.1.2
   Bicarbonate [cytosol] + Reduced Glutathione [cytosol] + Prostaglandin-G2 [extracellular space] ⇌ Bicarbonate [extracellular space] + Reduced Glutathione [extracellular space] + Prostaglandin-G2 [cytosol]
   Genes: SLCO2A1
   Evidence: PMID 11076394, 11076396, 14579113

156. Bicarbonate Transport (Na/Hco3 Symport)
   Bicarbonate [extracellular space] + Sodium [extracellular space] ⇌ Bicarbonate [cytosol] + Sodium [cytosol]
   Genes: SLC4A7
   Evidence: PMID 10993873, 14722772

157. Symport of Bicarbonate and Sodium
   3 Bicarbonate [extracellular space] + Sodium [extracellular space] ⇌ 3 Bicarbonate [cytosol] + Sodium [cytosol]
   Genes: SLC4A5 or SLC4A4 or SLC4A5 or SLC4A5 or SLC4A5
   Evidence: PMID 11875267, 18077606
   Note: Na/hco3 co-transporter, expressed at the basolateral side, meant for uptake of hco3, expressed highly in the intestine (NBC1).

158. Transport of 5Beta-Cholestane-3Alpha, 7Alpha, 12Alpha, 24S, 25-Pentol, Atiport with Bicarbonate
   Bicarbonate [extracellular space] + 5Beta-Cholestane-3Alpha,7Alpha,12Alpha,24S,25-Pentol [cytosol] ⇌ Bicarbonate [cytosol] + 5Beta-Cholestane-3Alpha,7Alpha,12Alpha,24S,25-Pentol [extracellular space]
   Evidence: PMID 9334206
   Note: These data indicate that oatp-mediated taurocholate transport is Na+-independent, saturable, and accompanied by HCO3- exchange. We conclude that organic anion/base exchange is an important, potentially regulatable component of oatp function.

159. Organic Anion Transporter 5 Utilized Transport
   Prostaglandin I2 [extracellular space] ⇌ Prostaglandin I2 [cytosol]
   Genes: SLC22A10
   Evidence: PMID 11023036, 12739169, 12856180, 12883891, 1554704, 18021224, 4553030, 793184, 8725559, 8781017

160. Major Facilitator (Mfs) Tcdb:2.A.1.13.1
   Propionate [cytosol] + Formate [extracellular space] ⇌ Formate [cytosol] + Propionate [extracellular space]
   Genes: SLC16A1
   Evidence: PMID 12739169

161. Organic Anion Transporter 5 Utilized Transport
   Bis(Beta-Glucosyluronate)Bilirubin [extracellular space] ⇌ Bis(Beta-Glucosyluronate)Bilirubin [cytosol]
   Genes: SLC22A10
   Evidence: PMID 11023036, 12739169, 12856180, 12883891, 1554704, 18021224, 4553030, 793184, 8725559, 8781017

162. Organic Anion Transporter 5 Utilized Transport
   3,3',5'-Triiodothyronine [extracellular space] ⇌ 3,3',5'-Triiodothyronine [cytosol]
   Genes: SLC22A10
   Evidence: PMID 11023036, 12739169, 12856180, 12883891, 1554704, 18021224, 4553030, 793184, 8725559, 8781017

163. Organic Anion Transporter 5 Utilized Transport
   Prostaglandin-A2 [extracellular space] ⇌ Prostaglandin-A2 [cytosol]
   Genes: SLC22A10
   Evidence: PMID 11023036, 12739169, 12856180, 12883891, 1554704, 18021224, 4553030, 793184, 8725559, 8781017

164. Organic Anion Transporter 5 Utilized Transport
   Prostaglandin D2 [extracellular space] ⇌ Prostaglandin D2 [cytosol]
   Genes: SLC22A10
   Evidence: PMID 11023036, 12739169, 12856180, 12883891, 1554704, 18021224, 4553030, 793184, 8725559, 8781017

165. Major Facilitator (Mfs) Tcdb:2.A.1.44.1
   L-Asparagine [extracellular space] ⇌ L-Asparagine [cytosol]
   Genes: SLC43A1
   Evidence: PMID 10049700, 10574970, 11389679, 11557028, 11564694, 12824232, 12930836, 14574404, 16288981, 911815

166. Phosphate Transport In/Out via Na+ Symporter
   1.5 Sodium [extracellular space] + Orthophosphate [extracellular space] ⇌ Orthophosphate [cytosol] + 1.5 Sodium [cytosol]
   Genes: SLC20A1 or SLC20A2
   Evidence: PMID 12759754

167. Phosphate Transport In/Out via Two Na+ Symporter
   2 Sodium [extracellular space] + Orthophosphate [extracellular space] ⇌ Orthophosphate [cytosol] + 2 Sodium [cytosol]
   Genes: SLC34A3
   Evidence: PMID 12750889

168. Transport of Glycyl-Glycine by the Apical Pept1 Amino Acid Transporters
   Glycyl-Glycine [extracellular space] → Glycyl-Glycine [cytosol]
   Genes: SLC15A1
   Evidence: PMID 7858848, 14965252, 14977407, 10330047
   Note: PEPT1 appears to transport all di- and tri- peptides across the brush border of the intestinal cells (Sareen S. Gropper, Jack L. Smith, James L. Groff (2009) Advanced nutrition and human metabolism, Wadsworth cengage learning, 5th edition, page 193). PEPT1 is expressed highly in intestinal cells where as PEPT2 is localized to renal cells (PMID: 10330047).

169. Transport of Leucylleucine by the Apical Pept1 Amino Acid Transporters
   H+ [extracellular space] + Leucylleucine [extracellular space] → H+ [cytosol] + Leucylleucine [cytosol]
   Genes: SLC15A1
   Evidence: PMID 7858848, 14965252, 14977407, 10330047
   Note: PEPT1 appears to transport all di- and tri- peptides across the brush border of the intestinal cells (Sareen S. Gropper, Jack L. Smith, James L. Groff (2009) Advanced nutrition and human metabolism, Wadsworth cengage learning, 5th edition, page 193). PEPT1 is expressed highly in intestinal cells where as PEPT2 is localized to renal cells (PMID: 10330047).

170. Hydrolysis of Leucylleucine, EC 3.4.13
   H2O + Leucylleucine ⇌ 2 L-Leucine  (cytosol)
   Genes: LAP3
   Evidence: PMID 1908238, 1931152
   Note: both pig(E.C. 3.4.11.5) and human (3.4.11.1) amino peptidase have similar amino acid sequence and catalytic properties (PMID: 1908238)

171. Transport of L-Kynurenine
   L-Leucine [cytosol] + L-Kynurenine [extracellular space] ⇌ L-Kynurenine [cytosol] + L-Leucine [extracellular space]
   Genes: SLC43A1
   Evidence: PMID 4382012, 13575411
   Note: coefficient changed to 2

172. Transport of Sorbitol (Diffusion)
   D-Sorbitol [extracellular space] → D-Sorbitol [cytosol]
   Evidence: PMID 20522896, 10330047
   Note: PEPT1 appears to transport all di- and tri- peptides across the brush border of the intestinal cells (Sareen S. Gropper, Jack L. Smith, James L. Groff (2009) Advanced nutrition and human metabolism, Wadsworth cengage learning, 5th edition, page 193). PEPT1 is expressed highly in intestinal cells where as PEPT2 is localized to renal cells (PMID: 10330047).

173. D-Aspartate Transport, Extracellular
   D-Aspartate [cytosol] ⇌ D-Aspartate [extracellular space]
   Note: D-aspartate may exit by diffusion or require specific transporters.

174. Uptake of Food Iron by Dmt1 Transporter
   H+ [extracellular space] + Iron (Fe2+) [extracellular space] → H+ [cytosol] + Iron (Fe2+) [cytosol]
   Genes: SLC11A2
   Note: the 1,25-dihydroxy vitamin D3 binds to the vitamin D binding protein, migrates to the nucleus and accelerates genomic actions.

175. Transport of Ferrous Iron into Blood
   Iron (Fe3+) [cytosol] → Iron (Fe3+) [extracellular space]
   Genes: SLC40A1
   Evidence: PMID 16971751
   Note: GABA in the intestine may aid in differentiation and proliferation of epithelial cells. GABA intake by oral administration has been shown to alleviate stress, worry and anxiety and additionally it can also improve human immunity (PMID: 16971751). However the PAT1 transporter located at the apical side of enterocytes have very low affinity for GABA. I have presumed that this oral GABA is used within intestine (unless administered at high very high pharmacological doses, GABA exit from the enterocytes may be mediated by other specifc transporters).

176. Difussion of Glycerol Accross the Brush Border Membrane
   Glycerol [extracellular space] ⇌ Glycerol [cytosol]

177. Phosphopantetheine Adenylyltransferase, Extracellular, EC 2.7.7.3
   H+ + ATP + Pantetheine 4-Phosphate → Diphosphate + Dephospho Coenzyme A  (extracellular space)

178. Transport of Ubiquinol into Lymph
   Ubiquinol-10 [cytosol] ⇌ Ubiquinol-10 [extracellular space]
   Evidence: PMID 17482886
   Note: plasma concentration of ubiquinol indicates healthy state of an individual.

179. Transport of 3- (4-Hydroxyphenyl)Pyruvate
   3-(4-Hydroxyphenyl)Pyruvate [extracellular space] ⇌ 3-(4-Hydroxyphenyl)Pyruvate [cytosol]
   Evidence: PMID 17786952
   Note: GLUT-2 can also move to the apical surface and aid in glucose import into the cell under fully fed state (PMID: 17786952)

180. Transport of 3-Methyl-2-Oxobutanoate
   3-Methyl-2-Oxobutanoate [extracellular space] ⇌ 3-Methyl-2-Oxobutanoate [cytosol]
   Note: added during gap filling. No evidence found for such a reaction.

181. Transport of 3-Methyl-2-Oxopentanoate
   3-Methyl-2-Oxopentanoate [extracellular space] ⇌ 3-Methyl-2-Oxopentanoate [cytosol]
   Evidence: PMID 14502423, 11824937
   Note: ASCT-1 transport system operates at the basolateral surface, acts as an amino acid exchanger. Preferred substrates are small neutral amino acids, however shown to have transport proline and hydroxy-proline. At acidic ph also transports aspartate and glutamate. the ASCT-1 operates in a similar mechanism as ASCT-2.

182. Transport of 4-Methyl-2-Oxopentanoate
   4-Methyl-2-Oxopentanoate [extracellular space] ⇌ 4-Methyl-2-Oxopentanoate [cytosol]

183. Transport of 5-Oxoprolinate
   2 Sodium [extracellular space] + 5-Oxoprolinate [extracellular space] ⇌ 2 Sodium [cytosol] + 5-Oxoprolinate [cytosol]

184. Transport of S-Adenosyl-L-Homocysteine
   S-Adenosyl-L-Homocysteine [extracellular space] ⇌ S-Adenosyl-L-Homocysteine [cytosol]
   Note: most probable reaction. added during gap filling.

185. Transport of 5-Amino-1- (5-Phospho-D-Ribosyl)Imidazole-4-Carboxamide
   5-Amino-1-(5-Phospho-D-Ribosyl)Imidazole-4-Carboxamide [extracellular space] ⇌ 5-Amino-1-(5-Phospho-D-Ribosyl)Imidazole-4-Carboxamide [cytosol]
   Evidence: PMID 4382012, 13575411
   Note: coefficient changed to 3

186. Transport of L-Malate
   (S)-Malate [extracellular space] ⇌ (S)-Malate [cytosol]

187. Transport of L-Iduronate
   L-Iduronate [extracellular space] ⇌ L-Iduronate [cytosol]
   Evidence: PMID 17015489, 18216769, 6833883, 11229876, 12121718
   Note: Enterocytes stand next to liver in endogenous cholesterol synthesis. in rats they provide 25% of bodys cholesterol. the crypt epithelial cells synthesize maximum cholesterol when compared to other parts of the GI tract (PMCID: PMC292609). Reactions till farnesyl pyrophosphate operates in cytosol, however, further steps including squalene synthase operates in E.R (Harpers illustrated Biochemistry (2009) 28th edition, Lange medical publications, chapter 26, page 224-227). all the cholesterol synthesis enzymes have also been found in peroxisomes (PMID: 12121718), no evidence for enterocyte sub-ce

188. Transport of Creatinine
   Creatinine [extracellular space] ⇌ Creatinine [cytosol]
   Note: added during gap-filling. Diffusion into the blood is assumed.

189. Transport of Kynurenic Acid
   Kynurenic Acid [extracellular space] ⇌ Kynurenic Acid [cytosol]
   Evidence: PMID 2621485
   Note: sulfocysteine is exfreted in urine

190. Transport of Choline Phosphate
   Choline Phosphate [extracellular space] ⇌ Choline Phosphate [cytosol]

191. Transport of Dimethylglycine
   N,N-Dimethylglycine [extracellular space] ⇌ N,N-Dimethylglycine [cytosol]

192. Transport of Ethanolamine Phosphate
   Ethanolamine Phosphate [extracellular space] ⇌ Ethanolamine Phosphate [cytosol]

193. Transport of Fumarate
   Fumarate [extracellular space] ⇌ Fumarate [cytosol]

194. Transport of Glycerophosphocholine
   Glycerophosphocholine [extracellular space] ⇌ Glycerophosphocholine [cytosol]

195. Transport of D-Glucuronate
   D-Glucuronate [extracellular space] ⇌ D-Glucuronate [cytosol]

196. Transport of L-2-Aminoadipate
   L-2-Aminoadipate [extracellular space] ⇌ L-2-Aminoadipate [cytosol]

197. Transport of Xanthine
   Xanthine [extracellular space] ⇌ Xanthine [cytosol]

198. Transport of UDP-Glucuronate
   Uridine-5?-Diphosphate-Glucuronate [extracellular space] ⇌ Uridine-5?-Diphosphate-Glucuronate [cytosol]

199. Transport of Glycerophosphoric Acid
   Glycerol 3-Phosphate [extracellular space] ⇌ Glycerol 3-Phosphate [cytosol]

200. Formation of Glycerol-3-Phosphate, EC 3.1.1.4
   Glycerol 2-Phosphate ⇌ Glycerol 3-Phosphate  (cytosol)
   Evidence: PMID 182119, 3829393
   Note: It seems likely that glycerol 1:2-cyclic phosphate has not previously been reported as a metabolic product of glycerylphosphorylcholine and glycerylphosphorylethanolamine decomposition because of its extreme acid-lability. This means that it is quickly hydrolysed in acid protein-denaturing agents, such as trichloroacetic acid. In addition, we have established that in tissues there is an Mg2+-dependent phosphodiesterase that can rapidly open the ring and produce glycerophosphate.

201. Transport of Nicotinate D-Ribonucleotide
   Nicotinate D-Ribonucleotide [extracellular space] ⇌ Nicotinate D-Ribonucleotide [cytosol]

202. Transport of Orotidylic Acid
   Orotidine 5'-Phosphate [extracellular space] ⇌ Orotidine 5'-Phosphate [cytosol]

203. Nicotinate Transport by Smct1
   Sodium [extracellular space] + Nicotinate [extracellular space] ⇌ Sodium [cytosol] + Nicotinate [cytosol]
   Genes: SLC5A8

204. Bile Acid Transport by ABCa8
   H2O [cytosol] + ATP [cytosol] + Taurocholate [extracellular space] → H+ [cytosol] + ADP [cytosol] + Orthophosphate [cytosol] + Taurocholate [cytosol]
   Genes: ABCA8

205. L-Tryptophan Transport
   L-Tryptophan [extracellular space] ⇌ L-Tryptophan [cytosol]
   Genes: SLC36A4 or SLC16A10

206. Retinol Trasnport by Stra6
   Retinol [extracellular space] → Retinol [cytosol]
   Genes: (RBP4 and STRA6 and RBP1) or (RBP4 and STRA6 and RBP2)
   Evidence: PMID 21368206, 16011460

207. Lactate Transport by Smct1
   Sodium [extracellular space] + (S)-Lactate [extracellular space] ⇌ Sodium [cytosol] + (S)-Lactate [cytosol]
   Genes: SLC5A8

208. Transport of 15-Keto-Prostaglandin F2A, Lactate Antiport
   (S)-Lactate [extracellular space] + 15-Keto-Prostaglandin F2A [cytosol] ⇌ (S)-Lactate [cytosol] + 15-Keto-Prostaglandin F2A [extracellular space]
   Evidence: PMID 11997326
   Note: Lysophopshatidyl-choline (LPC) is derived from polar surface phosphatidylcholine (PC) of lipoproteins or from cell membrane-derived PC as a result of phospholipase A2 (PLA2) [8,9]. There is also a phospholipase A1 (PLA1), which is able to cleave the sn-1 ester bond [10]. Appreciable amounts of LPC are either formed in plasma by endothelial lipase [10] or by lecithin-cholesterol acyltransferase (LCAT) secreted from the liver to catalyse the transfer of fatty acids, preferentially linoleate which is in sn-2 position of phosphatidylcholine, to free cholesterol in plasma for the formation of chole

209. L-Lactate Reversible Transport via Proton Symport
   H+ [extracellular space] + (S)-Lactate [extracellular space] ⇌ H+ [cytosol] + (S)-Lactate [cytosol]
   Genes: SLC16A7 or SLC16A8 or SLC16A1 or SLC16A3 or BSG
   Evidence: PMID 10493836, 10510291, 11101640, 11827462, 12739169, 7835905, 8476015, 9425115, 9508842, 9649795, 9786900, 9824713

210. Glycine Synthase (Ec 2.1.2.10)
   NADH + CO2 + Ammonium + 5,10-Methylenetetrahydrofolate → NAD+ + Glycine + 5,6,7,8-Tetrahydrofolate  (mitochondrion)
   Genes: AMT

211. Transport of Cis-Aconitate, Extracellular
   3 Sodium [cytosol] + Cis-Aconitate [cytosol] ⇌ 3 Sodium [extracellular space] + Cis-Aconitate [extracellular space]

212. Transport of Linoleyl Carnitine, Sodium Symport
   Sodium [cytosol] + Linoleyl Carnitine [cytosol] ⇌ Sodium [extracellular space] + Linoleyl Carnitine [extracellular space]
   Evidence: PMID 8171289
   Note: acylarnitine transport by sodium symport

213. Transport of 21-Hydroxypregnenolone, Diffusion
   21-Hydroxypregnenolone [cytosol] ⇌ 21-Hydroxypregnenolone [extracellular space]
   Evidence: PMID 8171289
   Note: no evidence for such reaction, similartransport mechanism as cholesterol is assumed.

214. Transport of 3- (4-Hydroxyphenyl)Lactate
   H+ [cytosol] + 3-(4-Hydroxyphenyl)Lactate [cytosol] ⇌ H+ [extracellular space] + 3-(4-Hydroxyphenyl)Lactate [extracellular space]
   Evidence: PMID 19570538, 18220755
   Note: similar transportmechanism as pyruvate is assumed. No evidence for such reaction

215. Transport of Methyl-Histidine by System N Transport
   Sodium [cytosol] + 3-Methylhistidine [cytosol] ⇌ Sodium [extracellular space] + 3-Methylhistidine [extracellular space]
   Evidence: PMID 2506342
   Note: If these effects were truly competitive then 3-methylhistidine may be transferred across cell membranes by carrier(s) responsible for glutamine, asparagine and histidine transfer (system N) and/or systems L and ASC. If transport is via the glutamine carrier then the interference by leucine (a system L substrate) and cysteine (a typical ASC substrate) could be non-competitive as occurs in the case of the uptake of glutamine itself (Hundal et al. 1987).

216. Diffusion of 4-Acetamidobutanoate
   4-Acetamidobutanoate [extracellular space] ⇌ 4-Acetamidobutanoate [cytosol]
   Evidence: PMID 19570538, 18220755
   Note: no evidence for such reaction, diffusion assumed.

217. Transport of 5-Amino-4-Oxopentanoate, Proton Symport
   2 H+ [cytosol] + 5-Amino-4-Oxopentanoate [cytosol] ⇌ 2 H+ [extracellular space] + 5-Amino-4-Oxopentanoate [extracellular space]
   Evidence: PMID 11752223
   Note: Hydrolysis of phosphatidylethanolamine by human pancreatic phospholipase A2.

218. Transport of Cholesta-5, 7-Dien-3Beta-Ol, Diffusion
   Cholesta-5,7-Dien-3Beta-Ol [cytosol] ⇌ Cholesta-5,7-Dien-3Beta-Ol [extracellular space]
   Evidence: PMID 8171289
   Note: no evidence for such reaction,diffusion is assumed.

219. Transport of N-Acetyl-L-Glutamate, Diffusion
   N-Acetyl-L-Glutamate [cytosol] ⇌ N-Acetyl-L-Glutamate [extracellular space]
   Evidence: PMID 19570538, 18220755
   Note: no evidence for such reaction,diffusion is assumed.

220. Transport of Allantoin
   Allantoin [cytosol] ⇌ Allantoin [extracellular space]
   Evidence: PMID 19570538, 18220755
   Note: no evidence for such reaction, diffusion assumed.

221. Transport of 5(S)-HETE, Diffusion
   5-Hydroxyeicosatetraenoate [cytosol] ⇌ 5-Hydroxyeicosatetraenoate [extracellular space]
   Note: no evidence for such reaction,diffusion is assumed.

222. Transport of Lipoxin A4, Proton Symport
   H+ [cytosol] + Lipoxin A4 [cytosol] ⇌ H+ [extracellular space] + Lipoxin A4 [extracellular space]
   Evidence: PMID 7810593
   Note: This influx was sensitive to a number of anionic inhibitors, including 3,5-diiodosalicylic acid (K0.5 12 microM), pentachlorophenol (K0.5 25 microM), alpha-cyano-beta-(1-phenylindol-3-yl) acrylic acid, and the organomercurial agents mersalyl (K0.5 110 microM) and p-hydroxy-mercuribenzoate. Influx, which was Na+ and membrane voltage independent, exhibited a striking dependence on pH (negative log of dissociation 5.9), results compatible with an H+ + LXA4 anion cotransport system. The LXA4 carrier did not appear to interact with arachidonic acid, prostaglandin E2, 15(S)-hydroxy-(5Z,8Z,11Z,13E)-e

223. Transport of 5, 6-EET, Diffusion
   5,6-Epoxy-8,11,14-eicosatrienoic Acid [cytosol] ⇌ 5,6-Epoxy-8,11,14-eicosatrienoic Acid [extracellular space]
   Note: no evidence for such reaction,diffusion is assumed.

224. Transport of 14, 15-DIHETE, Active Transport
   H2O [cytosol] + ATP [cytosol] + 14,15-Dihete [cytosol] → H+ [cytosol] + ADP [cytosol] + Orthophosphate [cytosol] + 14,15-Dihete [extracellular space]
   Evidence: PMID 24653705, 9831619, 5555776, 23104810
   Note: Energy required for efflux of long chain fatty acids. We surmised that E. coli already possesses the ability to secrete FFA via native drug efflux pumps or other transport machinery and sought to identify the genes responsible in this study such that they could be overexpressed to allow improved production of FFA.

225. Transport of N-Formimidoyl-L-Glutamate
   N-Formimidoyl-L-Glutamate [cytosol] ⇌ N-Formimidoyl-L-Glutamate [extracellular space]
   Note: no evidence for such reaction,diffusion is assumed.

226. Transport of D-Glycerate, Diffusion
   D-Glycerate [cytosol] ⇌ D-Glycerate [extracellular space]
   Evidence: PMID 9776
   Note: no evidence for such reaction, transport mechanism similar to glycerol is assumed. Glycerol appeared to be transported by two mechanisms: (i) by facilitated diffusion with permeability depending on glycerol concentration, and (ii) by an unspecific pathway, presumably representing the diffusion of individual glycerol molecules through the membrane with permeability independent of glycerol concentration.

227. Diffusion of Glycolate
   Glycolate [cytosol] ⇌ Glycolate [extracellular space]
   Note: Glycolic acid (or hydroxyacetic acid) is the smallest alpha-hydroxy acid (AHA). In its pure form, glycolic acid is a colorless crystalline solid. Due to its excellent capability to penetrate skin, glycolic acid finds applications in skin care products, most often as a chemical peel. Glycolic acid is also used for tattoo removal. (HMDB00115). No evidence for such reaction, diffusion is assumed.

228. Transport of O-Propanoylcarnitine, Sodium Symport
   O-Propanoylcarnitine [cytosol] ⇌ O-Propanoylcarnitine [extracellular space]
   Note: acylarnitine transport by diffusion

229. Transport of Homogentisate
   Homogentisate [cytosol] ⇌ Homogentisate [extracellular space]
   Note: no evidence for such reaction,diffusion is assumed.

230. Transport of W-Hydroxyl Leukotriene B4, Active Transport
   H2O [cytosol] + ATP [cytosol] + W-Hydroxyl Leukotriene B4 [cytosol] → H+ [cytosol] + ADP [cytosol] + Orthophosphate [cytosol] + W-Hydroxyl Leukotriene B4 [extracellular space]
   Evidence: PMID 7966417
   Note: The transport of leukotriene C4 (LTC4) in membrane vesicles prepared from KCP-4 cells was facilitated by an ATP-dependent pump that appeared very similar to the GS-X pump. Transport mechanism similar to LTC4 is assumed.

231. Transport of L-Pipecolic Acid by Sodium Symport, Extracellular
   Sodium [cytosol] + L-Pipecolic Acid [cytosol] ⇌ Sodium [extracellular space] + L-Pipecolic Acid [extracellular space]
   Evidence: PMID 7464982

232. Transport of Lathosterol, Diffusion
   5Alpha-Cholest-7-En-3Beta-Ol [cytosol] ⇌ 5Alpha-Cholest-7-En-3Beta-Ol [extracellular space]
   Note: no evidence for such reaction,diffusion is assumed.